374_genome (pavan-kumar-s/community_modelling): guanine and guanosine salvage II
Organism: an organism or community that the file does not name
19 reactions and 4 genes.

1. Adenosine ribohydrolase, EC 3.2.2.1
   H2O + Adenosine => Adenine + D-Ribose  (cytosol)
   Genes: NODE_3_273851_272901
   KEGG R01245; MetaNetX MNXR95459

2. Xanthosine ribohydrolase, EC 3.2.2.1
   H2O + Xanthosine <=> D-Ribose + XAN  (cytosol)
   Genes: NODE_3_273851_272901
   KEGG R02143; MetaNetX MNXR105245

3. N-D-ribosylpurine ribohydrolase, EC 3.2.2.1
   H2O + Nebularine <=> D-Ribose + Purine  (cytosol)
   Genes: NODE_3_273851_272901
   KEGG R02341; MetaNetX MNXR107451

4. N-D-ribosylpurine ribohydrolase, EC 3.2.2.1
   H2O + Nebularine <=> Purine + beta-D-Ribofuranose  (cytosol)
   Genes: NODE_3_273851_272901

5. Adenosine ribohydrolase, EC 3.2.2.1
   H2O + Adenosine <=> Adenine + beta-D-Ribofuranose  (cytosol)
   Genes: NODE_3_273851_272901

6. AMP:diphosphate phospho-D-ribosyltransferase, EC 2.4.2.8
   PRPP + Adenine => H+ + AMP + PPi  (cytosol)
   Genes: NODE_4_145384_143237
   KEGG R00190; MetaNetX MNXR95482

7. Guanosine ribohydrolase, EC 3.2.2.1
   H2O + Guanosine <=> Guanine + beta-D-Ribofuranose  (cytosol)
   Genes: NODE_3_273851_272901

8. GMP:diphosphate 5-phospho-alpha-D-ribosyltransferase, EC 2.4.2.22
   PRPP + Guanine => H+ + PPi + GMP  (cytosol)
   Genes: NODE_2_205325_204753 or NODE_4_145384_143237
   KEGG R01229; MetaNetX MNXR100409

9. Inosine ribohydrolase, EC 3.2.2.1
   H2O + Inosine <=> HYXN + beta-D-Ribofuranose  (cytosol)
   Genes: NODE_3_273875_272877

10. IMP:diphosphate phospho-D-ribosyltransferase, EC 2.4.2.8
   PRPP + HYXN => H+ + PPi + IMP  (cytosol)
   Genes: NODE_4_145384_143237
   KEGG R01132; MetaNetX MNXR100752

11. Xanthosine ribohydrolase, EC 3.2.2.1
   H2O + Xanthosine <=> XAN + beta-D-Ribofuranose  (cytosol)
   Genes: NODE_3_273851_272901

12. XMP:pyrophosphate phosphoribosyltransferase, EC 2.4.2.22
   PRPP + XAN => H+ + PPi + XMP  (cytosol)
   Genes: NODE_2_205325_204753 or NODE_4_145384_143237
   KEGG R02142; MetaNetX MNXR105243

13. N-Ribosylnicotinamide ribohydrolase, EC 3.2.2.1
   H2O + N-Ribosylnicotinamide => H+ + D-Ribose + Nicotinamide  (cytosol)
   Genes: NODE_3_273851_272901
   KEGG R01273; MetaNetX MNXR106899

14. Guanosine ribohydrolase, EC 3.2.2.1
   H2O + Guanosine => D-Ribose + Guanine  (cytosol)
   Genes: NODE_3_273851_272901
   KEGG R01677; MetaNetX MNXR100392

15. Inosine ribohydrolase, EC 3.2.2.1
   H2O + Inosine => D-Ribose + HYXN  (cytosol)
   Genes: NODE_3_273875_272877
   KEGG R01770; MetaNetX MNXR100844

16. 6-thioinosine 5'-monophosphate:diphosphate phospho-D-ribosyltransferase, EC 2.4.2.8
   PRPP + Mercaptopurine <=> PPi + 6-Thioinosine 5'-monophosphate  (cytosol)
   Genes: NODE_4_145384_143237
   KEGG R08237; MetaNetX MNXR95099

17. 6-methylthiopurine 5'-monophosphate ribonucleotide:diphosphate phospho-D-ribosyltransferase, EC 2.4.2.8
   PRPP + 6-Methylmercaptopurine => PPi + 6-Methylthioinosine-5'-monophosphate  (cytosol)
   Genes: NODE_4_145384_143237
   KEGG R08238; MetaNetX MNXR111796

18. 6-thioguanosine monophosphate:diphosphate phospho-D-ribosyltransferase, EC 2.4.2.8
   PRPP + Thioguanine <=> PPi + 6-Thioguanosine monophosphate  (cytosol)
   Genes: NODE_4_145384_143237
   KEGG R08245; MetaNetX MNXR104799

19. N-ribosylnicotinamide ribohydrolase, EC 3.2.2.1
   H2O + N-Ribosylnicotinamide => H+ + Nicotinamide + beta-D-Ribofuranose  (cytosol)
   Genes: NODE_3_273851_272901